SRR9221959.asm1 (Gibbons-Lab/2021_microbiome_course_data): Pentose phosphate pathway
Organism: an organism or community that the file does not name
14 reactions and 15 genes.
The model file names no subsystems; reactions are grouped by the subsystem or pathway that their identifiers have in BiGG, VMH, KEGG or MetaCyc, so a group may be only a fragment of its pathway.

1. Glucose 6-phosphate dehydrogenase, EC 1.1.1.363, 1.1.1.49
   D-Glucose 6-phosphate + Nicotinamide adenine dinucleotide phosphate <-> 6-phospho-D-glucono-1,5-lactone + H+ + Nicotinamide adenine dinucleotide phosphate - reduced  (cytosol)

2. 6-phosphogluconolactonase, EC 3.1.1.31
   6-phospho-D-glucono-1,5-lactone + H2O -> 6-Phospho-D-gluconate + H+  (cytosol)
   Genes: k79_138_89

3. 6-phosphogluconate dehydratase, EC 4.2.1.12
   6-Phospho-D-gluconate -> 2-Dehydro-3-deoxy-D-gluconate 6-phosphate + H2O  (cytosol)
   Genes: k79_84_13

4. 2-dehydro-3-deoxy-phosphogluconate aldolase, EC 4.1.2.14, 4.1.2.55
   2-Dehydro-3-deoxy-D-gluconate 6-phosphate -> Glyceraldehyde 3-phosphate + Pyruvate  (cytosol)
   Genes: k79_56_29

5. Transketolase, EC 2.2.1.1
   Alpha-D-Ribose 5-phosphate + D-Xylulose 5-phosphate <-> Glyceraldehyde 3-phosphate + Sedoheptulose 7-phosphate  (cytosol)
   Genes: k79_72_67

6. Transketolase, EC 2.2.1.1
   D-Erythrose 4-phosphate + D-Xylulose 5-phosphate <-> D-Fructose 6-phosphate + Glyceraldehyde 3-phosphate  (cytosol)
   Genes: k79_72_67

7. Phosphofructokinase (s7p), EC 2.7.1.11
   ATP + Sedoheptulose 7-phosphate -> ADP + H+ + Sedoheptulose 1,7-bisphosphate  (cytosol)
   Genes: k79_140_11

8. Sedoheptulose 1,7-bisphosphate D-glyceraldehyde-3-phosphate-lyase, EC 4.1.2.13
   Sedoheptulose 1,7-bisphosphate <-> Dihydroxyacetone phosphate + D-Erythrose 4-phosphate  (cytosol)
   Genes: k79_35_13 or k79_88_62

9. Sedoheptulose-bisphosphatase, EC 3.1.3.11, 3.1.3.37
   H2O + Sedoheptulose 1,7-bisphosphate -> Phosphate + Sedoheptulose 7-phosphate  (cytosol)
   Genes: k79_28_34 or k79_99_2

10. Phosphogluconate dehydrogenase, EC 1.1.1.351, 1.1.1.44
   6-Phospho-D-gluconate + Nicotinamide adenine dinucleotide phosphate -> CO2 + Nicotinamide adenine dinucleotide phosphate - reduced + D-Ribulose 5-phosphate  (cytosol)
   Genes: k79_140_26

11. Ribulose 5-phosphate 3-epimerase, EC 5.1.3.1
   D-Ribulose 5-phosphate <-> D-Xylulose 5-phosphate  (cytosol)
   Genes: k79_90_48

12. Ribose-5-phosphate isomerase, EC 5.3.1.6
   Alpha-D-Ribose 5-phosphate <-> D-Ribulose 5-phosphate  (cytosol)
   Genes: k79_121_62 or k79_138_42

13. Glucose 6 phosphate isomerase, EC 5.1.3.15, 5.3.1.9
   D-Glucose 6-phosphate <-> Beta D glucose 6 phosphate  (cytosol)
   Genes: k79_4_21

14. PPM2_2
   2-deoxy-alpha-D-ribose 1-phosphate -> 2-Deoxy-D-ribose 5-phosphate + 2 H+  (cytosol)
   Genes: k79_85_60

Genes: k79_56_29, k79_84_13, k79_35_13, k79_88_62, k79_4_21, k79_140_26, k79_140_11, k79_138_89, k79_85_60, k79_90_48, k79_121_62, k79_138_42, k79_28_34, k79_99_2, k79_72_67